One subsystem of 1496.2021.PATRIC.KEGGprot.bhi (csbl/cdifficile_diet_interactions), a genome-scale metabolic model of an organism or community that the file does not name: 17 reactions and 26 genes.
The model file names no subsystems; reactions are grouped by the subsystem or pathway that their identifiers have in BiGG, VMH, KEGG or MetaCyc, so a group may be only a fragment of its pathway.
Gene identifiers with a prefix, such as cdf:CD630_34020, appear to be sequence matches in KEGG and can belong to other species.

reaction | equation | compartment | EC | gene rule | PMID
UDP-N-acetylmuramate:NADP+ oxidoreductase | UDP-MurNAc + NADP ⇌ NADPH + H+ + UDP-N-acetylglucosamine enolpyruvate | cytosol | 1.1.1.158, 1.3.1.98 | cdf:CD630_34020 | -
UDP-N-acetylmuramate:NADP+ oxidoreductase | UDP-MurNAc + NAD ⇌ NADH + H+ + UDP-N-acetylglucosamine enolpyruvate | cytosol | 1.1.1.158, 1.3.1.98 | cdf:CD630_34020 | -
Protein-N(pai)-phosphohistidine:sugar N(pai)-phosphotransferase | N-Acetylmuramate + Protein N-pros-phosphohistidine ⇌ 2-acetamido-3-O-[(1R)-1-carboxylatoethyl]-2-deoxy-6-O-phosphonato-beta-D-glucopyranose + Protein histidine | cytosol | 2.7.1.69 | cdf:CD630_25120 or cdf:CD630_31030 or pdc:CDIF630_02920 or cdf:CD630_30270 or pdc:CDIF630_03341 | -
Protein-N(pai)-phosphohistidine:sugar N(pai)-phosphotransferase | N-Acetyl-beta-D-glucosamine + Protein N-pros-phosphohistidine ⇌ N-Acetyl-D-glucosamine 6-phosphate + Protein histidine | cytosol | 2.7.1.69 | cdc:CD196_2881 | -
N-Acetyl-D-glucosamine 6-phosphate 2-epimerase | N-Acetyl-D-glucosamine 6-phosphate ⇌ N-Acetylmannosamine 6-phosphate | cytosol | 5.1.3.9 | cdf:CD630_22410 or noe:CLI64_15455 or len:LEP3755_23670 | -
N-Acetyl-D-glucosamine-6-phosphate amidohydrolase | H2O + N-Acetyl-D-glucosamine 6-phosphate ⇌ D-Glucosamine phosphate + Acetate | cytosol | 3.5.1.25 | cdf:CD630_34530 or cdf:CD630_10100 or tto:Thethe_02000 or mrub:DEO27_009135 | -
D-Glucosamine-6-Phosphate Aminohydrolase (Ketol Isomerizing) | H2O + D-Glucosamine phosphate ⇌ NH3 + 6-O-phosphonato-beta-D-fructofuranose | cytosol | 3.5.99.6 | cdf:CD630_10110 | -
Atp:D-Glucosamine 6-Phosphotransferase | GLUM + ATP ⇌ ADP + H+ + D-Glucosamine phosphate | cytosol | 2.7.1.1, 2.7.1.8 | soh:D1869_12900 or palb:EJC50_28960 | -
Phosphoglucosamine Mutase | D-Glucosamine phosphate ⇌ D-Glucosamine1-phosphate | cytosol | 5.4.2.10 | cdf:CD630_01190 | -
Glucosamine-1-Phosphate N-Acetyltransferase | D-Glucosamine1-phosphate + Acetyl-CoA → CoA + H+ + N-Acetyl-D-glucosamine1-phosphate | cytosol | 2.3.1.157 | cdf:CD630_35150 | -
Udp-N-Acetylglucosamine Diphosphorylase | N-Acetyl-D-glucosamine1-phosphate + UTP ⇌ UDP-N-acetylglucosamine + PPi | cytosol | 2.7.7.23 | cdf:CD630_35150 | -
Phosphoenolpyruvate:Udp-N-Acetyl-D-Glucosamine 1-Carboxyvinyl-Transferase | Phosphoenolpyruvate + UDP-N-acetylglucosamine → UDP-N-acetylglucosamine enolpyruvate + Phosphate | cytosol | 2.5.1.7 | pdc:CDIF630_00239 or sox:TM7x_02965 | -
UDP-N-acetyl-D-glucosamine 2-epimerase | UDP-N-acetylglucosamine ⇌ UDP-N-acetyl-D-mannosamine | cytosol | 5.1.3.14 | cdf:CD630_10330 | -
Udp-N-Acetylglucosamine Hydro-Lyase (Inverting; Udp-2-Acetamido-2,6-Dideoxy-Beta-L-Arabino-Hexos-4-Ulose-Forming) | UDP-N-acetylglucosamine → UDP-2-acetamido-2,6-dideoxy-beta-L-arabino-4-hexulose + H2O | cytosol | 4.2.1.115 | gah:GAH_01467 | -
N-Acetylmuramate 6-Phosphate Hydro-Lyase (N-Acetyl-D-Glucosamine 6-Phosphate Forming) | 2-acetamido-3-O-[(1R)-1-carboxylatoethyl]-2-deoxy-6-O-phosphonato-beta-D-glucopyranose + H2O ⇌ D-Lactate + N-Acetyl-D-glucosamine 6-phosphate | cytosol | 4.2.1.126 | cdf:CD630_30460 | -
chitobiose N-acetylglucosaminohydrolase | Chitobiose + H2O ⇌ 2 N-Acetyl-beta-D-glucosamine | cytosol | 3.2.1.52 | abra:BN85314460 | -
N-Acetylneuraminate pyruvate-lyase (N-acetyl-D-mannosamine-forming) | 5-acetamido-3,5-dideoxy-D-glycero-beta-D-galacto-non-2-ulopyranosonate ⇌ N-Acetyl-D-mannosamine + Pyruvate | cytosol | 4.1.3.3 | cdf:CD630_22400 | -

Genes: cdf:CD630_35150, cdf:CD630_22410, noe:CLI64_15455, len:LEP3755_23670, pdc:CDIF630_00239, sox:TM7x_02965, cdf:CD630_34530, cdf:CD630_10100, tto:Thethe_02000, mrub:DEO27_009135, cdf:CD630_10330, cdf:CD630_34020, cdf:CD630_10110, cdf:CD630_25120, cdf:CD630_31030, pdc:CDIF630_02920, cdf:CD630_30270, pdc:CDIF630_03341, abra:BN85314460, cdf:CD630_22400, soh:D1869_12900, palb:EJC50_28960, cdc:CD196_2881, gah:GAH_01467, cdf:CD630_01190, cdf:CD630_30460

Subsystem: Amino sugar and nucleotide sugar metabolism